SR_RA_Cellulose (itsamit/BovineGut): Sphingolipid metabolism
Organism: an organism or community that the file does not name
6 reactions and 12 genes.
The model file names no subsystems; reactions are grouped by the subsystem or pathway that their identifiers have in BiGG, VMH, KEGG or MetaCyc, so a group may be only a fragment of its pathway.

reaction | equation | compartment | EC | gene rule | PMID
rxn11567_c0sr: beta-D-Galactosyl-1,4-beta-D-glucosylceramide galactohydrolase | LacCer + H2O ⇌ Galactose + Glucocerebroside | c0sr | 3.2.1.23 | fig|6666666.1104745.peg.144 or fig|6666666.1104745.peg.925 | -
rxn11587_c0sr: Digalactosylceramide galactohydrolase | Digalactosylceramide + H2O ⇌ Cerebroside + Galactose | c0sr | 3.2.1.22 | fig|6666666.1104745.peg.213 | -
rxn02409_c0sr: beta-D-Galactosyl-1,4-beta-D-glucosylceramide galactohydrolase | H2O + LacCer ⇌ beta D-Galactose + Glucocerebroside | c0sr | 3.2.1.23 | fig|6666666.1104745.peg.144 or fig|6666666.1104745.peg.925 | -
rxn11567_c0ra: beta-D-Galactosyl-1,4-beta-D-glucosylceramide galactohydrolase | LacCer + H2O ⇌ Galactose + Glucocerebroside | c0ra | 3.2.1.23 | fig|6666666.1104744.peg.224 or fig|6666666.1104744.peg.1811 or fig|6666666.1104744.peg.1139 or fig|6666666.1104744.peg.3015 or fig|6666666.1104744.peg.3674 or fig|6666666.1104744.peg.2919 | -
rxn02409_c0ra: beta-D-Galactosyl-1,4-beta-D-glucosylceramide galactohydrolase | H2O + LacCer ⇌ beta D-Galactose + Glucocerebroside | c0ra | 3.2.1.23 | fig|6666666.1104744.peg.3674 or fig|6666666.1104744.peg.2919 or fig|6666666.1104744.peg.1811 or fig|6666666.1104744.peg.224 or fig|6666666.1104744.peg.3015 or fig|6666666.1104744.peg.1139 | -
rxn02821_c0ra: Acylneuraminyl hydrolase | Neu5Ac + Cerebroside ⇌ GM4 + H2O | c0ra | 3.2.1.18 | fig|6666666.1104744.peg.3147 or fig|6666666.1104744.peg.3054 or fig|6666666.1104744.peg.1956 | -

Genes: fig|6666666.1104745.peg.144, fig|6666666.1104745.peg.925, fig|6666666.1104745.peg.213, fig|6666666.1104744.peg.224, fig|6666666.1104744.peg.1811, fig|6666666.1104744.peg.1139, fig|6666666.1104744.peg.3015, fig|6666666.1104744.peg.3674, fig|6666666.1104744.peg.2919, fig|6666666.1104744.peg.3147, fig|6666666.1104744.peg.3054, fig|6666666.1104744.peg.1956